One subsystem of SRR9206270.asm1 (Gibbons-Lab/2021_microbiome_course_data), a genome-scale metabolic model of an organism or community that the file does not name: 40 reactions and 7 genes.
The model file names no subsystems; reactions are grouped by the subsystem or pathway that their identifiers have in BiGG, VMH, KEGG or MetaCyc, so a group may be only a fragment of its pathway.

- 1,4-alpha-D-glucan [extracellular space] -> 1,4-alpha-D-glucan [periplasm]. 1,4-alpha-D-glucan transport via diffusion (extracellular to periplasm) irreversible (EC 2.4.1.161), no gene assigned.
- 2,5-diketo-D-gluconate [extracellular space] <-> 2,5-diketo-D-gluconate [periplasm]. 2 5 diketo D gluconate transport via diffusion  extracellular to periplasm, no gene assigned.
- 2-Dehydro-D-gluconate [extracellular space] <-> 2-Dehydro-D-gluconate [periplasm]. Ketogluconate transport via diffusion  extracellular to periplasm, no gene assigned.
- 4 Oxopentanoate [extracellular space] <-> 4 Oxopentanoate [periplasm]. 4 Oxopentanoate transport via diffusion, no gene assigned.
- Ampicillin [extracellular space] <-> Ampicillin [periplasm]. Ampicilin transport  extracellular, no gene assigned.
- L-Carnosine [extracellular space] <-> L-Carnosine [periplasm]. L Carnosine transport via diffusion  extracellular to periplasm, no gene assigned.
- Chloramphenicol [periplasm] + H+ [periplasm] -> Chloramphenicol [extracellular space] + H+ [cytosol]. Chloramphenicol transport via TolC system, encoded by k141_50_113 or (k141_120_79 and k141_37_23) or (k141_120_79 and k141_37_23 and k141_37_24).
- Carbon monoxide [extracellular space] <-> Carbon monoxide [periplasm]. Co transport via diffusion (extracellular to periplasm), spontaneous (no gene).
- Doxorubicin [periplasm] + H+ [periplasm] -> Doxorubicin [extracellular space] + H+ [cytosol]. Doxorubicin transport via TolC system, encoded by k141_120_79 and k141_37_23.
- Fe(III)dicitrate [extracellular space] + H+ [periplasm] -> Fe(III)dicitrate [periplasm] + H+ [cytosol]. Ferric-dicitrate transport via ton system (extracellular), encoded by k141_16_11.
- Fe-enterobactin [extracellular space] + H+ [periplasm] -> Fe-enterobactin [periplasm] + H+ [cytosol]. Fe-enterobactin transport via ton system (extracellular), encoded by k141_16_18.
- Fusidic acid [periplasm] + H+ [periplasm] -> Fusidic acid [extracellular space] + H+ [cytosol]. Fusidic acid transport via TolC system, encoded by k141_120_79 and k141_37_23.
- Bicarbonate [extracellular space] <-> Bicarbonate [periplasm]. Bicarbonate transport via diffusion (extracellular to periplasm), no gene assigned.
- Heptanoate [extracellular space] -> Heptanoate [periplasm]. Heptanoate transport via diffusion  extracellular to periplasm, no gene assigned.
- Maltose [extracellular space] -> Maltose [periplasm]. MaltoseMaltotriose transport via diffusion (extracellular to periplasm) irreversible, no gene assigned.
- M-Xylene [extracellular space] <-> M-Xylene [periplasm]. M xylene  outer membrane porin transport, no gene assigned.
- Nitrogen [extracellular space] <-> Nitrogen [periplasm]. Nitrogen exchange, diffusion (extra-organism to periplasm), no gene assigned.
- 10 Phenyldecanoic acid [extracellular space] -> 10 Phenyldecanoic acid [periplasm]. 1  Phenyldecanoic acid transport via diffusion  extracellular to periplasm, no gene assigned.
- 7 Phenylheptanoic acid [extracellular space] -> 7 Phenylheptanoic acid [periplasm]. 7 Phenylheptanoic acid transport via diffusion  extracellular to periplasm, no gene assigned.
- 6 Phenylhexanoic acid [extracellular space] -> 6 Phenylhexanoic acid [periplasm]. 6 Phenylhexanoic transport via diffusion  extracellular to periplasm, no gene assigned.
- 9 Phenylnonanoic acid [extracellular space] -> 9 Phenylnonanoic acid [periplasm]. 9 Phenylnonanoic acid transport via diffusion  extracellular to periplasm, no gene assigned.
- 8 Phenyloctanoic acid [extracellular space] -> 8 Phenyloctanoic acid [periplasm]. 8 Phenyloctanoic acid transport via diffusion  extracellular to periplasm, no gene assigned.
- 5 phenylvaleric acid [extracellular space] -> 5 phenylvaleric acid [periplasm]. 5 Phenylvaleric acid transport via diffusion  extracellular to periplasm, no gene assigned.
- Pentanoate [extracellular space] <-> Pentanoate [periplasm]. Pentanoate transport via diffusion (extracellular to periplasm), no gene assigned.
- P-methyltoluene [extracellular space] <-> P-methyltoluene [periplasm]. P xylene  outer membrane porin transport, no gene assigned.
- 3 Hydroxy 10 phenyldecanoic acid [periplasm] <-> 3 Hydroxy 10 phenyldecanoic acid [extracellular space]. R 3 Hydroxyphenyl acid transport diffusion C100  extracellularperiplasm, no gene assigned.
- 3 Hydroxy 5 phenylpentanoic acic [periplasm] <-> 3 Hydroxy 5 phenylpentanoic acic [extracellular space]. R 3 Hydroxyphenyl acid transport diffusion C50  extracellularperiplasm, no gene assigned.
- 3 Hydroxy 6 phenylhexanoic acid [periplasm] <-> 3 Hydroxy 6 phenylhexanoic acid [extracellular space]. R 3 Hydroxyphenyl acid transport diffusion C60  extracellularperiplasm, no gene assigned.
- 3 Hydroxy 7 phenylheptanoic acid [periplasm] <-> 3 Hydroxy 7 phenylheptanoic acid [extracellular space]. R 3 Hydroxyphenyl acid transport diffusion C70  extracellularperiplasm, no gene assigned.
- 3 Hydroxy 8 phenyloctanoic acid [periplasm] <-> 3 Hydroxy 8 phenyloctanoic acid [extracellular space]. R 3 Hydroxyphenyl acid transport diffusion C80  extracellularperiplasm, no gene assigned.
- 3 Hydroxy 9 phenylnonanoic acid [periplasm] <-> 3 Hydroxy 9 phenylnonanoic acid [extracellular space]. R 3 Hydroxyphenyl acid transport diffusion C90  extracellularperiplasm, no gene assigned.
- H+ [periplasm] + Salmochelin-S4-Fe-III [extracellular space] -> H+ [cytosol] + Salmochelin-S4-Fe-III [periplasm]. Salmochelin S4 Fe III transport via ton system extracellular, encoded by k141_16_11.
- H+ [periplasm] + Siroheme [extracellular space] -> H+ [cytosol] + Siroheme [periplasm]. Siroheme ton dependend transport system  extracellular to periplasm, encoded by k141_22_256.
- 2 4 6 Trinitrotoluene [extracellular space] -> 2 4 6 Trinitrotoluene [periplasm]. Trinitrotoluene transport via diffusion  extracellular to periplasm  irreversible, no gene assigned.
- Toluene [extracellular space] <-> Toluene [periplasm]. Toluene  outer membrane porin transport, no gene assigned.
- H+ [periplasm] + Tetracycline [periplasm] -> H+ [cytosol] + Tetracycline [extracellular space]. Tetracycline transport via TolC system, encoded by k141_50_113 or (k141_120_79 and k141_37_23) or (k141_120_79 and k141_37_23 and k141_37_24).
- Novobiocin [extracellular space] <-> Novobiocin [periplasm]. Novobiocin transport via diffusion (extracellular to periplasm), spontaneous (no gene).
- H+ [periplasm] + Novobiocin [periplasm] -> H+ [cytosol] + Novobiocin [extracellular space]. Novobiocin transport via TolC system, encoded by k141_120_79 and k141_37_23.
- Protoheme [periplasm] -> Protoheme [extracellular space]. Protoheme transport irreversible out via diffusion (periplasm to extracellular), no gene assigned.
- H+ [periplasm] + Protoheme [extracellular space] -> H+ [cytosol] + Protoheme [periplasm]. Heme ton dependend transport system  extracellular to periplasm, encoded by k141_22_256.

Genes: k141_50_113, k141_120_79, k141_37_23, k141_37_24, k141_16_11, k141_16_18, k141_22_256

Subsystem: Transport, Outer Membrane